Path2Models BMID000000142788: Phosphonate and phosphinate metabolism
Organism: Bordetella bronchiseptica 253
3 reactions and 4 genes.
The model assigns no subsystems; reactions are grouped by the KEGG pathway of their KEGG reaction, so a group may be only a fragment of its pathway. Arrows are two-way because the pipeline did not curate directions.

1. phosphoenolpyruvate 2,3-phosphonomutase, EC 5.4.2.9
   H(+) + phosphoenolpyruvate <-> 3-phosphonatopyruvate  (intracellular)
   Genes: BN112_2401

2. 2-Phosphonoacetaldehyde phosphonohydrolase, EC 3.11.1.1
   H2O + phosphonoacetaldehyde <-> H(+) + acetaldehyde + phosphate  (intracellular)
   Genes: BN112_1614

3. acetyl-CoA:demethylphosphinothricin N-acetyltransferase, EC 2.3.1.-
   H(+) + CoA + N-acetyl demethylphosphinothricin <-> acetyl-CoA(4-) + demethyl-phosphinothricin  (intracellular)
   Genes: BN112_2991 or BN112_4486

Genes: BN112_2401, BN112_1614, BN112_2991, BN112_4486